A KEGG organism pathway
Organism: Vibrio vulnificus YJ016 (Prokaryotes > Bacteria > other Gammaproteobacteria > Vibrio)
Derived from the reference map by orthology, which does not show that the pathway is active here.

## Reactions
trans-3-Chloro-2-propene-1-ol => trans-3-Chloroallyl aldehyde. trans-3-Chloro-2-propene-1-ol + NAD+ <=> trans-3-Chloroallyl aldehyde + NADH + H+ (R05233, EC 1.1.1.1). Catalysed by alcohol dehydrogenase: VV2175; S-(hydroxymethyl)glutathione dehydrogenase / alcohol dehydrogenase: VV0841; acetaldehyde dehydrogenase / alcohol dehydrogenase: VV1175; alcohol dehydrogenase: VVA0527.
cis-3-Chloro-2-propene-1-ol => cis-3-Chloroallyl aldehyde. cis-3-Chloro-2-propene-1-ol + NAD+ <=> cis-3-Chloroallyl aldehyde + NADH + H+ (R05234, EC 1.1.1.1). Catalysed by alcohol dehydrogenase: VV2175; S-(hydroxymethyl)glutathione dehydrogenase / alcohol dehydrogenase: VV0841; acetaldehyde dehydrogenase / alcohol dehydrogenase: VV1175; alcohol dehydrogenase: VVA0527.

This pathway is Chloroalkane and chloroalkene degradation - Vibrio vulnificus YJ016.
KEGG pathway vvy00625
Class: Metabolism > Xenobiotics biodegradation and metabolism
